Taurine and hypotaurine metabolism - Psychrobacter sp. AntiMn-1
KEGG pathway psya00430
Organism: Psychrobacter sp. AntiMn-1 (Prokaryotes > Bacteria > other Gammaproteobacteria > Psychrobacter)
Projected from a reference pathway through KEGG orthologs, so not all of it need apply to this organism.
Class: Metabolism > Metabolism of other amino acids

[Phosphate acetyltransferase-acetate kinase pathway, acetyl-CoA => acetate (module M00579, complete in this genome)]
(1) Acetyl-CoA <=> Acetyl phosphate. Acetyl-CoA + Orthophosphate <=> CoA + Acetyl phosphate (R00230, EC 2.3.1.8). Catalysed by phosphate acetyltransferase: AOT82_1551.
(2) Acetyl phosphate <=> Acetate. ATP + Acetate <=> ADP + Acetyl phosphate (R00315, EC 2.7.2.1). Catalysed by acetate kinase: AOT82_1550.

[Further reactions]
- L-Glutamate => 2-Oxoglutarate. L-Glutamate + NAD+ + H2O <=> 2-Oxoglutarate + Ammonia + NADH + H+ (R00243, EC 1.4.1.2). Catalysed by glutamate dehydrogenase: AOT82_452.
- Taurine => 5-L-Glutamyl-taurine. (5-L-Glutamyl)-peptide + Taurine <=> Peptide + 5-L-Glutamyl-taurine (R01687, EC 2.3.2.2). Catalysed by gamma-glutamyltranspeptidase / glutathione hydrolase: AOT82_309.

[Modules complete in this genome]
- Phosphate acetyltransferase-acetate kinase pathway, acetyl-CoA => acetate (M00579)
